A KEGG organism pathway
Organism: Idiomarina sp. PL1-037 (Prokaryotes > Bacteria > other Gammaproteobacteria > Idiomarina)
Projected from a reference pathway through KEGG orthologs, so not all of it need apply to this organism.

## Genes
fadD (U0358_09360): (GenBank) long-chain-fatty-acid--CoA ligase FadD [K01897; EC 6.2.1.3]
nudC (U0358_11890): (GenBank) NAD(+) diphosphatase [K03426; EC 3.6.1.22]
U0358_07630: NADP-dependent isocitrate dehydrogenase [K00031; EC 1.1.1.42]
U0358_05535: hydroxymethylglutaryl-CoA lyase [K01640; EC 4.1.3.4]
U0358_10505: catalase family peroxidase [K03781; EC 1.11.1.6]
U0358_09295: Fe-Mn family superoxide dismutase [K04564; EC 1.15.1.1]

Name of this pathway: Peroxisome - Idiomarina sp. PL1-037
KEGG pathway idp04146
Class: Cellular Processes > Transport and catabolism
